One subsystem of caujManual5a (davinsaviro/21soilGEMs), a genome-scale metabolic model of an organism or community that the file does not name: 13 reactions and 10 genes.

- H2O + 5,6-Dihydro-5-fluorouracil → alpha-Fluoro-beta-ureidopropionic acid in the cytoplasm. 5,6-dihydro-5-fluorouracil amidohydrolase (EC 3.5.2.2), encoded by Cau_ji_chr_0468. Included by getKEGGModelForOrganism (using HMMs)
- H2O + alpha-Fluoro-beta-ureidopropionic acid → CO2 + Ammonia + alpha-Fluoro-beta-alanine in the cytoplasm. alpha-fluoro-beta-ureidopropionic acid amidohydrolase (EC 3.5.1.6), encoded by Cau_ji_chr_4261. Included by getKEGGModelForOrganism (using HMMs)
- 2 H2O + 2 Oxygen + 6-Mercaptopurine → 2 Hydrogen peroxide + 6-Thiourate in the cytoplasm. 6-mercaptopurin:oxygen oxidoreductase (EC 1.17.3.2), encoded by Cau_ji_chr_1021. Included by getKEGGModelForOrganism (using HMMs)
- 5-Phospho-alpha-D-ribose 1-diphosphate + 6-Mercaptopurine → Diphosphate + 6-Thioinosine-5'-monophosphate in the cytoplasm. 6-thioinosine 5'-monophosphate:diphosphate phospho-D-ribosyltransferase (EC 2.4.2.8), encoded by Cau_ji_chr_1563. Included by getKEGGModelForOrganism (using HMMs)
- H2O + NAD+ + 6-Thioinosine-5'-monophosphate → NADH + H+ + 6-Thioxanthine 5'-monophosphate in the cytoplasm. 6-thioinosine 5'-monophosphate:NAD+ oxidoreductase (EC 1.1.1.205), encoded by Cau_ji_chr_2103. Included by getKEGGModelForOrganism (using HMMs)
- H2O + ATP + L-Glutamine + 6-Thioxanthine 5'-monophosphate → Diphosphate + AMP + L-Glutamate + 6-Thioguanosine monophosphate in the cytoplasm. 6-thioxanthine 5'-monophosphate:L-glutamine amido-ligase (AMP-forming) (EC 6.3.5.2), encoded by Cau_ji_chr_2106. Included by getKEGGModelForOrganism (using HMMs)
- 5-Phospho-alpha-D-ribose 1-diphosphate + 6-Methylmercaptopurine → Diphosphate + 6-Methylthiopurine 5'-monophosphate ribonucleotide in the cytoplasm. 6-methylthiopurine 5'-monophosphate ribonucleotide:diphosphate phospho-D-ribosyltransferase (EC 2.4.2.8), encoded by Cau_ji_chr_1563. Included by getKEGGModelForOrganism (using HMMs)
- 5-Phospho-alpha-D-ribose 1-diphosphate + Thioguanine → Diphosphate + 6-Thioguanosine monophosphate in the cytoplasm. 6-thioguanosine monophosphate:diphosphate phospho-D-ribosyltransferase (EC 2.4.2.8), encoded by Cau_ji_chr_1563. Included by getKEGGModelForOrganism (using HMMs)
- H2O + SN38 glucuronide → D-Glucuronate + SN-38 in the cytoplasm. SN38 glucuronide glucuronosohydrolase (EC 3.2.1.31), encoded by Cau_ji_chr_2128. Included by getKEGGModelForOrganism (using HMMs)
- ATP + 5-Fluorouridine diphosphate → ADP + 5-Fluorouridine triphosphate in the cytoplasm. ATP:5-fluorouridine-diphosphate phosphotransferase (EC 2.7.4.6), encoded by Cau_ji_chr_2179. Included by getKEGGModelForOrganism (using HMMs)
- ATP + 5-Fluorodeoxyuridine diphosphate → ADP + 5-Fluorodeoxyuridine triphosphate in the cytoplasm. ATP:5-fluorodeoxyuridine-diphosphate phosphotransferase (EC 2.7.4.6), encoded by Cau_ji_chr_2179. Included by getKEGGModelForOrganism (using HMMs)
- H2O + 5-Fluorodeoxyuridine triphosphate → Diphosphate + 5-Fluorodeoxyuridine monophosphate in the cytoplasm. 5-fluorodeoxyuridine-triphosphate diphosphohydrolase (EC 3.6.1.23), encoded by Cau_ji_chr_4627. Included by getKEGGModelForOrganism (using HMMs)
- Hydrogen peroxide + Isoniazid → 2 H2O + Diimine + Isonicotinoyl radical in the cytoplasm. isoniazid:hydrogen-peroxide oxidoreductase (EC 1.11.1.21, 1.11.2.2), encoded by Cau_ji_chr_0629. Included by getKEGGModelForOrganism (using HMMs)

Genes: Cau_ji_chr_0468, Cau_ji_chr_4261, Cau_ji_chr_1021, Cau_ji_chr_1563, Cau_ji_chr_2103, Cau_ji_chr_2106, Cau_ji_chr_2128, Cau_ji_chr_2179, Cau_ji_chr_4627, Cau_ji_chr_0629

Subsystem: Drug metabolism - other enzymes